Path2Models BMID000000141003: Pyrimidine metabolism
Organism: Treponema denticola (strain ATCC 35405 / CIP 103919 / DSM 14222)
74 reactions and 58 genes.
The model assigns no subsystems; reactions are grouped by the KEGG pathway of their KEGG reaction, so a group may be only a fragment of its pathway. Arrows are two-way because the pipeline did not curate directions.

1. ATP:UMP phosphotransferase (MNXR56029_i), EC 2.7.4.14, 2.7.4.22, 2.7.4.25, 2.7.4.4
   UDP + ADP <-> ATP + UMP(2-)  (intracellular)
   Genes: pyrH [TDE2085] or cmk [TDE1087] or MetaCyc_GJ7G_2119_MONOMER or MetaCyc_GJ7G_2124_MONOMER or MetaCyc_GJ7G_1102_MONOMER

2. UMP:diphosphate phospho-alpha-D-ribosyltransferase (MNXR56037_i), EC 2.4.2.9
   uracil + 5-phosphoribosyl diphosphate <-> diphosphate(3-) + UMP(2-)  (intracellular)
   Genes: TDE_RS07715 [TDE1612]

3. Orotidine-5'-phosphate:diphosphate phospho-alpha-D-ribosyl-transferase (MNXR55810_i), EC 2.4.2.10
   orotate + 5-phosphoribosyl diphosphate <-> diphosphate(3-) + orotidine 5'-phosphate(3-)  (intracellular)
   Genes: TDE_RS04800 [TDE1001] or MetaCyc_GJ7G_1015_MONOMER

4. orotidine-5'-phosphate carboxy-lyase (UMP-forming) (MNXR3967_i), EC 4.1.1.23
   H(+) + orotidine 5'-phosphate(3-) <-> CO(2) + UMP(2-)  (intracellular)
   Genes: pyrF [TDE2110] or MetaCyc_GJ7G_2149_MONOMER

5. ATP:uridine 5'-phosphotransferase (MNXR5306_i), EC 2.7.1.48
   H(+) + ADP + UMP(2-) <-> uridine + ATP  (intracellular)
   Genes: TDE_RS10805 [TDE2289] or MetaCyc_GJ7G_2328_MONOMER

6. UTP:uridine 5'-phosphotransferase (MNXR59210_i), EC 2.7.1.48
   2 H(+) + UDP + UMP(2-) <-> UTP (3-) + uridine  (intracellular)
   Genes: TDE_RS10805 [TDE2289]

7. GTP:uridine 5'-phosphotransferase (MNXR56043_i), EC 2.7.1.48
   H(+) + uridine + GTP <-> H(+) + GDP(2-) + UMP(2-)  (intracellular)
   Genes: TDE_RS10805 [TDE2289] or MetaCyc_GJ7G_2328_MONOMER

8. GTP:cytidine 5'-phosphotransferase (MNXR55181_i), EC 2.7.1.-, 2.7.1.48
   H(+) + cytidine + GTP <-> H(+) + GDP(2-) + CMP  (intracellular)
   Genes: TDE_RS10805 [TDE2289]

9. ITP:uridine 5'-phosphotransferase (MNXR56044_i), EC 2.7.1.48
   2 H(+) + UMP(2-) + IDP <-> uridine + ITP(3-)  (intracellular)
   Genes: TDE_RS10805 [TDE2289]

10. ITP:cytidine 5'-phosphotransferase (MNXR59209_i), EC 2.7.1.48
   2 H(+) + CMP + IDP <-> cytidine + ITP(3-)  (intracellular)
   Genes: TDE_RS10805 [TDE2289]

11. ATP:cytidine 5'-phosphotransferase (MNXR1376_i), EC 2.7.1.-, 2.7.1.48, 2.7.1.76
   H(+) + CMP + ADP <-> ATP + cytidine  (intracellular)
   Genes: TDE_RS10805 [TDE2289]

12. UTP:cytidine 5'-phosphotransferase (MNXR59163_i), EC 2.7.1.48
   2 H(+) + UDP + CMP <-> UTP (3-) + cytidine  (intracellular)
   Genes: TDE_RS10805 [TDE2289]

13. dATP:cytidine 5'-phosphotransferase (MNXR59265_i), EC 2.7.1.48
   H(+) + CMP + dADP <-> dATP + cytidine  (intracellular)
   Genes: TDE_RS10805 [TDE2289]

14. dGTP:cytidine 5'-phosphotransferase (MNXR59318_i), EC 2.7.1.48
   2 H(+) + CMP + dGDP <-> cytidine + dGTP(3-)  (intracellular)
   Genes: TDE_RS10805 [TDE2289]

15. dTTP:cytidine 5'-phosphotransferase (MNXR59319_i), EC 2.7.1.48
   2 H(+) + dTDP + CMP <-> cytidine + dTTP(3-)  (intracellular)
   Genes: TDE_RS10805 [TDE2289]

16. dCTP:cytidine 5'-phosphotransferase (MNXR59359_i), EC 2.7.1.48
   2 H(+) + CMP + dCDP <-> cytidine + dCTP(3-)  (intracellular)
   Genes: TDE_RS10805 [TDE2289]

17. dUTP:cytidine 5'-phosphotransferase (MNXR59360_i), EC 2.7.1.48
   2 H(+) + CMP + dUDP <-> cytidine + dUTP(3-)  (intracellular)
   Genes: TDE_RS10805 [TDE2289]

18. Cytidine aminohydrolase (MNXR1374_i), EC 3.5.4.5
   H(+) + H2O + cytidine <-> NH4(+) + uridine  (intracellular)
   Genes: TDE_RS09165 [TDE1931] or MetaCyc_GJ7G_1965_MONOMER

19. UTP:ammonia ligase (ADP-forming) (MNXR1317_i), EC 6.3.4.2
   2 H(+) + CTP(3-) + ADP + phosphate <-> UTP (3-) + NH4(+) + ATP  (intracellular)
   Genes: TDE_RS12670 [TDE2692]

20. dCMP aminohydrolase (MNXR1461_i), EC 3.5.4.12, 3.5.4.14
   H(+) + H2O + dCMP(2-) <-> NH4(+) + dUMP  (intracellular)
   Genes: TDE_RS10375 [TDE2193] or MetaCyc_GJ7G_2232_MONOMER

21. 5,10-methylenetetrahydrofolate,NADPH:dUMP C-methyltransferase (MNXR16754_i), EC 2.1.1.148
   H(+) + (6R)-5,10-methylenetetrahydrofolate + dUMP + NADPH <-> dTMP + NADP(+) + (6S)-5,6,7,8-tetrahydrofolate  (intracellular)
   Genes: thyX [TDE0311] or MetaCyc_GJ7G_318_MONOMER

22. ATP:dTMP phosphotransferase (MNXR55303_i), EC 2.7.4.12, 2.7.4.9
   dTDP + ADP <-> dTMP + ATP  (intracellular)
   Genes: tmk [TDE2599] or MetaCyc_GJ7G_2647_MONOMER

23. ATP:thymidine 5'-phosphotransferase (MNXR5091_i), EC 2.7.1.21
   H(+) + dTMP + ADP <-> ATP + thymidine  (intracellular)

24. thymidine:phosphate deoxy-alpha-D-ribosyltransferase (MNXR5093_i), EC 2.4.2.2, 2.4.2.4
   thymidine + phosphate <-> thymine + 2-deoxy-alpha-D-ribose 1-phosphate(2-)  (intracellular)
   Genes: MetaCyc_GJ7G_2230_MONOMER

25. deoxyuridine:orthophosphate 2-deoxy-D-ribosyltransferase (MNXR1813_i), EC 2.4.2.1, 2.4.2.2, 2.4.2.23, 2.4.2.4
   2'-deoxyuridine + phosphate <-> uracil + 2-deoxy-alpha-D-ribose 1-phosphate(2-)  (intracellular)
   Genes: deoD [TDE0463] or MetaCyc_GJ7G_2230_MONOMER

26. Cytosine aminohydrolase (MNXR1306_i), EC 3.5.4.1
   H(+) + H2O + cytosine <-> NH4(+) + uracil  (intracellular)

27. Deoxycytidine aminohydrolase (MNXR1478_i), EC 3.5.4.14, 3.5.4.5
   H(+) + H2O + 2'-deoxycytidine <-> NH4(+) + 2'-deoxyuridine  (intracellular)
   Genes: TDE_RS09165 [TDE1931]

28. dCTP aminohydrolase (MNXR1475_i), EC 3.5.4.13, 3.5.4.14
   H(+) + H2O + dCTP(3-) <-> NH4(+) + dUTP(3-)  (intracellular)
   Genes: MetaCyc_GJ7G_1056_MONOMER

29. dUTP:uridine 5'-phosphotransferase (MNXR59355_i), EC 2.7.1.48
   2 H(+) + dUDP + UMP(2-) <-> uridine + dUTP(3-)  (intracellular)
   Genes: TDE_RS10805 [TDE2289]

30. 2'-Deoxyuridine 5'-triphosphate:oxydized-thioredoxin 2'-oxidoreductase (MNXR4651_i), EC 1.17.4.2
   thioredoxin disulfide + H2O + dUTP(3-) <-> UTP (3-) + thioredoxin  (intracellular)
   Genes: TDE_RS06365 [TDE1331]

31. 2'-Deoxyuridine 5'-diphosphate:oxidized-thioredoxin 2'-oxidoreductase (MNXR55892_i), EC 1.17.4.1
   thioredoxin + UDP <-> thioredoxin disulfide + H2O + dUDP  (intracellular)
   Genes: TDE_RS01635 [TDE0335] or TDE_RS01665 [TDE0341] or MetaCyc_GJ7G_342_MONOMER or MetaCyc_GJ7G_348_MONOMER

32. ATP:dUMP phosphotransferase (MNXR56041_i), EC 2.7.4.14, 2.7.4.22, 2.7.4.25, 2.7.4.4, 2.7.4.9, 2.7.4.-
   dUDP + ADP <-> dUMP + ATP  (intracellular)
   Genes: tmk [TDE2599]

33. dUTP nucleotidohydrolase (MNXR1816_i), EC 3.6.1.19, 3.6.1.23
   H2O + dUTP(3-) <-> H(+) + diphosphate(3-) + dUMP  (intracellular)
   Genes: dut [TDE1042] or rdgB [TDE2271] or MetaCyc_GJ7G_1056_MONOMER

34. 5,10-Methylenetetrahydrofolate:dUMP C-methyltransferase (MNXR5095_i), EC 2.1.1.45
   (6R)-5,10-methylenetetrahydrofolate + dUMP <-> dTMP + dihydrofolate(2-)  (intracellular)

35. UTP:RNA uridylyltransferase (MNXR59158_i), EC 2.7.7.48, 2.7.7.52, 2.7.7.6
   diphosphate(3-) + A 3'-phosphopolynucleotide <-> UTP (3-) + A 3'-phosphopolynucleotide  (intracellular)
   Genes: TDE_RS00290 [TDE0056] or TDE_RS03830 [TDE0791] or rpoC [TDE2420] or rpoB [TDE2421]

36. polyribonucleotide:phosphate uridylyltransferase (MNXR59153_i), EC 2.7.7.8
   UDP + A 3'-phosphopolynucleotide <-> A 3'-phosphopolynucleotide + phosphate  (intracellular)
   Genes: pnp [TDE1041]

37. CTP:RNA cytidylyltransferase (DNA-directed) (MNXR59157_i), EC 2.7.7.48, 2.7.7.6
   A 3'-phosphopolynucleotide + CTP(3-) <-> diphosphate(3-) + A 3'-phosphopolynucleotide  (intracellular)
   Genes: TDE_RS00290 [TDE0056] or TDE_RS03830 [TDE0791] or rpoC [TDE2420] or rpoB [TDE2421]

38. polyribonucleotide:phosphate cytidylyltransferase (MNXR59155_i), EC 2.7.7.8
   CDP + A 3'-phosphopolynucleotide <-> A 3'-phosphopolynucleotide + phosphate  (intracellular)
   Genes: pnp [TDE1041]

39. Deoxycytidine triphosphate:DNA deoxynucleotidyltransferase (DNA-directed) (MNXR14584_i), EC 2.7.7.7
   diphosphate(3-) + DNA <-> dCTP(3-) + DNA  (intracellular)
   Genes: dnaN [TDE0231] or holA [TDE0729] or polA [TDE1637] or TDE_RS09360 [TDE1971] or TDE_RS09475 [TDE1999] or dnaX [TDE2586] or dnaE [TDE2786]

40. dCTP:uridine 5'-phosphotransferase (MNXR59354_i), EC 2.7.1.48
   2 H(+) + dCDP + UMP(2-) <-> uridine + dCTP(3-)  (intracellular)
   Genes: TDE_RS10805 [TDE2289]

41. 2'-Deoxyuridine 5'-triphosphate:oxydized-thioredoxin 2'-oxidoreductase (MNXR4649_i), EC 1.17.4.2
   thioredoxin + CTP(3-) <-> thioredoxin disulfide + H2O + dCTP(3-)  (intracellular)
   Genes: TDE_RS06365 [TDE1331]

42. ATP:dCDP phosphotransferase (MNXR55764_i), EC 2.7.4.6
   H(+) + ATP + dCDP <-> dCTP(3-) + ADP  (intracellular)

43. NADPH:oxidized-thioredoxin oxidoreductase (MNXR5117_i), EC 1.6.4.5, 1.8.1.9
   H(+) + thioredoxin disulfide + NADPH <-> thioredoxin + NADP(+)  (intracellular)
   Genes: trxB [TDE0743] or MetaCyc_GJ7G_755_MONOMER

44. 2'-Deoxycytidine diphosphate:oxidized-thioredoxin 2'-oxidoreductase (MNXR55890_i), EC 1.17.4.1
   thioredoxin + CDP <-> thioredoxin disulfide + H2O + dCDP  (intracellular)
   Genes: TDE_RS01635 [TDE0335] or TDE_RS01665 [TDE0341]

45. ATP:dCMP phosphotransferase (MNXR55188_i), EC 2.7.4.14, 2.7.4.25, 2.7.4.-
   dCDP + ADP <-> dCMP(2-) + ATP  (intracellular)
   Genes: cmk [TDE1087] or MetaCyc_GJ7G_2119_MONOMER or MetaCyc_GJ7G_1102_MONOMER

46. dCDP nucleotidohydrolase (MNXR55753_i), EC 3.6.1.12, 3.6.1.15, 3.6.1.19, 3.6.1.6, 3.6.1.9
   H2O + dCDP <-> H(+) + dCMP(2-) + phosphate  (intracellular)
   Genes: cmk [TDE1087]

47. dATP:uridine 5'-phosphotransferase (MNXR59266_i), EC 2.7.1.48
   H(+) + dADP + UMP(2-) <-> dATP + uridine  (intracellular)
   Genes: TDE_RS10805 [TDE2289]

48. dGTP:uridine 5'-phosphotransferase (MNXR59295_i), EC 2.7.1.48
   2 H(+) + dGDP + UMP(2-) <-> uridine + dGTP(3-)  (intracellular)
   Genes: TDE_RS10805 [TDE2289]

49. dTTP:uridine 5'-phosphotransferase (MNXR59320_i), EC 2.7.1.48
   2 H(+) + dTDP + UMP(2-) <-> uridine + dTTP(3-)  (intracellular)
   Genes: TDE_RS10805 [TDE2289]

50. deoxythymidine triphosphate:DNA deoxynucleotidyltransferase (DNA-directed) (MNXR14585_i), EC 2.7.7.7
   diphosphate(3-) + DNA <-> dTTP(3-) + DNA  (intracellular)
   Genes: dnaN [TDE0231] or holA [TDE0729] or polA [TDE1637] or TDE_RS09360 [TDE1971] or TDE_RS09475 [TDE1999] or dnaX [TDE2586] or dnaE [TDE2786]

51. ATP:dTDP phosphotransferase (MNXR55761_i), EC 2.7.4.6
   H(+) + dTDP + ATP <-> dTTP(3-) + ADP  (intracellular)

52. Uridine:phosphate alpha-D-ribosyltransferase (MNXR4548_i), EC 2.4.2.2, 2.4.2.3
   uridine + phosphate <-> uracil + alpha-D-ribose 1-phosphate(2-)  (intracellular)
   Genes: MetaCyc_GJ7G_2230_MONOMER

53. Cytidine:orthophosphate alpha-D-ribosyltransferase (MNXR4547_i), EC 2.4.2.2
   cytidine + phosphate <-> alpha-D-ribose 1-phosphate(2-) + cytosine  (intracellular)
   Genes: TDE_RS10365 [TDE2191]

54. Cytidine ribohydrolase (MNXR57736_i), EC 3.2.2.1, 3.2.2.3, 3.2.2.8
   H2O + cytidine <-> beta-D-ribose + cytosine  (intracellular)
   Genes: TDE_RS10365 [TDE2191]

55. uracil hydro-lyase (adding D-ribose 5-phosphate;pseudouridine-5'-phosphate-forming) (MNXR56054_i), EC 3.2.-.-, 4.2.1.70
   H2O + pseudouridine 5'-phosphate(2-) <-> uracil + D-ribose 5-phosphate  (intracellular)
   Genes: MetaCyc_GJ7G_872_MONOMER or MetaCyc_GJ7G_888_MONOMER or MetaCyc_GJ7G_1097_MONOMER or MetaCyc_GJ7G_1119_MONOMER

56. Uridine triphosphate pyrophosphohydrolase (MNXR3903_i), EC 3.1.3.31, 3.1.4.1, 3.6.1.19, 3.6.1.23, 3.6.1.8, 3.6.1.9
   H(+) + diphosphate(3-) + UMP(2-) <-> UTP (3-) + H2O  (intracellular)
   Genes: rdgB [TDE2271]

57. UTP:L-glutamine amido-ligase (ADP-forming) (MNXR32700_i), EC 6.3.4.2
   2 H(+) + CTP(3-) + ADP + L-glutamate + phosphate <-> UTP (3-) + H2O + ATP + L-glutamine zwitterion  (intracellular)
   Genes: TDE_RS12670 [TDE2692] or MetaCyc_GJ7G_2741_MONOMER

58. hydrogen-carbonate:L-glutamine amido-ligase (ADP-forming, carbamate-phosphorylating) (MNXR33037_i), EC 6.3.5.5
   H2O + 2 ATP + L-glutamine zwitterion + bicarbonate <-> 2 H(+) + carbamoyl phosphate(2-) + 2 ADP + L-glutamate + phosphate  (intracellular)

59. carbamoyl-phosphate:L-aspartate carbamoyltransferase (MNXR856_i), EC 2.1.3.2
   H(+) + N-carbamoyl-L-aspartate(2-) + phosphate <-> carbamoyl phosphate(2-) + L-aspartate(1-)  (intracellular)
   Genes: TDE_RS00645 [TDE0129] or MetaCyc_GJ7G_130_MONOMER

60. ATP:UDP phosphotransferase (MNXR55759_i), EC 2.7.4.6
   H(+) + UDP + ATP <-> UTP (3-) + ADP  (intracellular)

61. UTP phosphohydrolase (MNXR55756_i), EC 3.1.3.31, 3.1.3.8, 3.6.1.15, 3.6.1.28, 3.6.1.3, 3.6.1.39, 3.6.1.5, 3.6.1.6, 3.6.1.9, 3.6.3.44, 3.6.4.1, 3.6.4.12, 3.6.4.13, 3.6.4.2, 3.6.4.8, 3.6.4.9
   H(+) + H(+) + UDP + phosphate <-> UTP (3-) + H2O  (intracellular)

62. ATP:dUDP phosphotransferase (MNXR55763_i), EC 2.7.4.6
   H(+) + ATP + dUDP <-> dUTP(3-) + ADP  (intracellular)

63. UDP phosphohydrolase (MNXR55754_i), EC 3.1.3.31, 3.6.1.15, 3.6.1.22, 3.6.1.42, 3.6.1.5, 3.6.1.6, 3.6.1.9, 3.6.4.9
   UDP + H2O <-> H(+) + UMP(2-) + phosphate  (intracellular)

64. (S)-dihydroorotate:fumarate oxidoreductase (MNXR9364_i), EC 1.3.98.1
   orotate + succinate(2-) <-> (S)-dihydroorotate + fumarate(2-)  (intracellular)
   Genes: TDE_RS04710 [TDE0982] or MetaCyc_GJ7G_995_MONOMER

65. (S)-dihydroorotate amidohydrolase (MNXR1576_i), EC 3.5.2.3
   H2O + (S)-dihydroorotate <-> H(+) + N-carbamoyl-L-aspartate(2-)  (intracellular)
   Genes: TDE_RS09980 [TDE2107] or MetaCyc_GJ7G_2146_MONOMER

66. (S)-dihydroorotate:quinone oxidoreductase (MNXR59294_i), EC 1.3.5.2
   orotate + a quinol <-> a quinone + (S)-dihydroorotate  (intracellular)
   Genes: TDE_RS04710 [TDE0982]

67. (S)-dihydroorotate:NAD+ oxidoreductase (MNXR5700_i), EC 1.3.1.14, 1.3.3.2, 1.3.99.11
   H(+) + NADH(2-) + orotate <-> (S)-dihydroorotate + NAD(+)  (intracellular)
   Genes: TDE_RS04710 [TDE0982] or MetaCyc_GJ7G_995_MONOMER

68. 2',3'-Cyclic UMP 3'-nucleotidohydrolase (MNXR34_i), EC 3.1.4.16
   H2O + 2',3'-cyclic UMP <-> H(+) + 3'-UMP  (intracellular)
   Genes: TDE_RS04210 [TDE0870]

69. 2',3'-Cyclic CMP 3'-nucleotidohydrolase (MNXR35_i), EC 3.1.4.16
   H2O + 2',3'-cyclic CMP <-> H(+) + 3'-CMP  (intracellular)
   Genes: TDE_RS04210 [TDE0870]

70. ATP:pseudouridine 5'-phosphotransferase (MNXR8046_i), EC 2.7.1.83
   H(+) + pseudouridine 5'-phosphate(2-) + ADP <-> ATP + pseudouridine  (intracellular)

71. ATP:CMP phosphotransferase (MNXR55182_i), EC 2.7.4.14, 2.7.4.25, 2.7.4.3
   CDP + ADP <-> ATP + CMP  (intracellular)
   Genes: cmk [TDE1087] or MetaCyc_GJ7G_2119_MONOMER or MetaCyc_GJ7G_1102_MONOMER

72. ATP:CDP phosphotransferase (MNXR55760_i), EC 2.7.4.3, 2.7.4.6
   H(+) + CDP + ATP <-> CTP(3-) + ADP  (intracellular)

73. CTP phosphohydrolase (MNXR55788_i), EC 3.1.3.2, 3.1.3.8, 3.1.4.16, 3.1.4.37, 3.6.1.15, 3.6.1.28, 3.6.1.3, 3.6.1.5, 3.6.1.6, 3.6.1.9, 3.6.3.44, 3.6.4.1, 3.6.4.12, 3.6.4.13, 3.6.4.2, 3.6.4.8, 3.6.4.9
   H2O + CTP(3-) <-> H(+) + CDP + phosphate  (intracellular)

74. CDP phosphohydrolase (MNXR59079_i), EC 3.1.3.2, 3.1.3.31, 3.1.4.16, 3.1.4.37, 3.6.1.15, 3.6.1.5, 3.6.1.6, 3.6.1.9, 3.6.4.9
   H2O + CDP <-> H(+) + CMP + phosphate  (intracellular)

Genes: TDE_RS01635, TDE_RS01665, MetaCyc_GJ7G_342_MONOMER, MetaCyc_GJ7G_348_MONOMER, pyrH, cmk, MetaCyc_GJ7G_2119_MONOMER, MetaCyc_GJ7G_2124_MONOMER, MetaCyc_GJ7G_1102_MONOMER, thyX, MetaCyc_GJ7G_318_MONOMER, TDE_RS00645, MetaCyc_GJ7G_130_MONOMER, TDE_RS09980, MetaCyc_GJ7G_2146_MONOMER, TDE_RS04710, MetaCyc_GJ7G_995_MONOMER, TDE_RS04800, MetaCyc_GJ7G_1015_MONOMER, pnp, TDE_RS00290, TDE_RS03830, rpoC, rpoB, TDE_RS12670, MetaCyc_GJ7G_2741_MONOMER, TDE_RS07715, TDE_RS10805, MetaCyc_GJ7G_2328_MONOMER, TDE_RS09165, MetaCyc_GJ7G_1965_MONOMER, TDE_RS10365, trxB, MetaCyc_GJ7G_755_MONOMER, TDE_RS06365, dnaN, holA, polA, TDE_RS09360, TDE_RS09475, dnaX, dnaE, TDE_RS10375, MetaCyc_GJ7G_2232_MONOMER, dut, rdgB, MetaCyc_GJ7G_1056_MONOMER, tmk, deoD, MetaCyc_GJ7G_2230_MONOMER, MetaCyc_GJ7G_2647_MONOMER, pyrF, MetaCyc_GJ7G_2149_MONOMER, TDE_RS04210, MetaCyc_GJ7G_872_MONOMER, MetaCyc_GJ7G_888_MONOMER, MetaCyc_GJ7G_1097_MONOMER, MetaCyc_GJ7G_1119_MONOMER